The Consensus Genome-Scale Metabolic Model of Yeast (hongzhonglu/digital_cell_course): Complex alcohol metabolism
Organism: Saccharomyces cerevisiae S288C
12 reactions and 13 genes.

reaction | equation | compartment | EC | gene rule | PMID
3-isopropylmalate 3-methyltransferase | (2R,3S)-3-isopropylmalate + S-adenosyl-L-methionine -> 3-hydroxy-2-isopropyl-4-methoxy-4-oxobutanoate + S-adenosyl-L-homocysteine | cytoplasm | 2.1.1.145 | TMT1 [YER175C] | 15147181
3-methyl-2-oxobutanoate decarboxylase | 3-methyl-2-oxobutanoate + H+ -> CO2 + isobutyraldehyde | cytoplasm | 4.1.1.-, 4.1.1.1, 4.1.1.43, 4.1.1.74 | PDC6 [YGR087C] or PDC1 [YLR044C] or PDC5 [YLR134W] | 12902239
aldehyde dehydrogenase (isobutyl alcohol, NAD) | H+ + isobutyraldehyde + NADH -> isobutanol + NAD | cytoplasm | 1.1.1.-, 1.1.1.1, 1.1.1.284 | ADH5 [YBR145W] or SFA1 [YDL168W] or ADH1 [YOL086C] | 12702265
aldehyde dehydrogenase (isobutyl alcohol, NADP) | H+ + isobutyraldehyde + NADPH -> isobutanol + NADP(+) | cytoplasm | 1.1.1.2 | ADH7 [YCR105W] or ADH6 [YMR318C] | 11742541, 12423374
3-methyl-2-oxopentanoate decarboxylase | (S)-3-methyl-2-oxopentanoate + H+ -> 2-methylbutanal + CO2 | cytoplasm | 4.1.1.-, 4.1.1.1, 4.1.1.43, 4.1.1.74 | THI3 [YDL080C] or PDC6 [YGR087C] or PDC1 [YLR044C] or PDC5 [YLR134W] | 12902239
aldehyde dehydrogenase (2-methylbutanol, NAD) | 2-methylbutanal + H+ + NADH -> 2-methylbutanol + NAD | cytoplasm | 1.1.1.-, 1.1.1.1, 1.1.1.284 | ADH5 [YBR145W] or SFA1 [YDL168W] or ADH1 [YOL086C] | 12702265
aldehyde dehydrogenase (2-methylbutanol, NADP) | 2-methylbutanal + H+ + NADPH -> 2-methylbutanol + NADP(+) | cytoplasm | 1.1.1.-, 1.1.1.2 | ADH7 [YCR105W] or YPR1 [YDR368W] or ADH6 [YMR318C] | 12210903, 12423374
aldehyde dehydrogenase (2-methylbutanol, NAD) | 2-methylbutanal + H+ + NADH -> 2-methylbutanol + NAD | mitochondrion | 1.1.1.1 | ADH4 [YGL256W] or ADH3 [YMR083W] | 12499363
aldehyde dehydrogenase (isoamyl alcohol, NAD) | 3-methylbutanal + H+ + NADH -> isoamylol + NAD | cytoplasm | 1.1.1.-, 1.1.1.1, 1.1.1.284 | ADH5 [YBR145W] or SFA1 [YDL168W] or ADH1 [YOL086C] | 12702265
aldehyde dehydrogenase (isoamyl alcohol, NAD) | 3-methylbutanal + H+ + NADH -> isoamylol + NAD | mitochondrion | 1.1.1.1 | ADH4 [YGL256W] or ADH3 [YMR083W] | 12499363
aldehyde dehydrogenase (isoamyl alcohol, NADP) | 3-methylbutanal + H+ + NADPH -> isoamylol + NADP(+) | cytoplasm | 1.1.1.2 | ADH7 [YCR105W] or ADH6 [YMR318C] | 11742541, 12423374
aldehyde dehydrogenase (isobutyl alcohol, NAD) | H+ + isobutyraldehyde + NADH -> isobutanol + NAD | mitochondrion | 1.1.1.1 | ADH4 [YGL256W] or ADH3 [YMR083W] | 12499363

Genes: TMT1, PDC6, PDC1, PDC5, THI3, ADH5, SFA1, ADH1, ADH4, ADH3, ADH7, YPR1, ADH6